Penicillin and cephalosporin biosynthesis in Runella slithyformis (strain ATCC 29530 / DSM 19594 / LMG 11500 / NCIMB 11436 / LSU 4)
Subsystem of Path2Models BMID000000140571, a genome-scale metabolic model of Runella slithyformis (strain ATCC 29530 / DSM 19594 / LMG 11500 / NCIMB 11436 / LSU 4). It holds 5 reactions and 14 genes.
The model assigns no subsystems; reactions are grouped by the KEGG pathway of their KEGG reaction, so a group may be only a fragment of its pathway. Arrows are two-way because the pipeline did not curate directions.

reaction | equation | compartment | EC | gene rule | PMID
MNXR56509_i: Penicillin amidohydrolase | H2O + penicillin ⇌ 6-aminopenicillanic acid zwitterion + fatty acid anion | intracellular | 3.5.1.11 | Runsl_1180 or Runsl_5046 | -
MNXR60099_i: Penicillin hydrolase | H2O + penicillin ⇌ penicilloic acid | intracellular | 3.5.2.6 | Runsl_0006 or Runsl_3063 or Runsl_3159 or Runsl_4389 or Runsl_4456 or Runsl_5356 | -
MNXR15573_i: R04147 | isopenicillin N(1-) ⇌ penicillin N(1-) | intracellular | 5.1.1.17 | MetaCyc_GHKZ_2933_MONOMER or MetaCyc_GHKZ_4346_MONOMER | -
MNXR8643_i: (7R)-7-(4-carboxybutanamido)cephalosporanate amidohydrolase | H2O + (7R)-7-(4-carboxylatobutanamido)cephalosporanate ⇌ glutarate(2-) + (7R)-7-aminocephalosporanate | intracellular | 3.5.1.93 | MetaCyc_GHKZ_129_MONOMER or MetaCyc_GHKZ_289_MONOMER or MetaCyc_GHKZ_3561_MONOMER | -
MNXR6503_i: Cephalosporin-C acetylhdrolase | H(+) + deacetylcephalosporin C(1-) + acetate ⇌ cephalosporin C(1-) + H2O | intracellular | 3.1.1.41 | MetaCyc_GHKZ_1758_MONOMER | -